EMBL GEMs Shigella dysenteriae Sd197: Anaplerotic Reactions
Organism: Shigella dysenteriae Sd197
6 reactions and 7 genes.
The model file names no subsystems; reactions are grouped by the subsystem or pathway that their identifiers have in BiGG, VMH, KEGG or MetaCyc, so a group may be only a fragment of its pathway.

reaction | equation | compartment | EC | gene rule | PMID
Isocitrate lyase | Isocitrate => Glyoxylate + Succinate | cytosol | 4.1.3.1 | YP_405712.1 | -
Malic enzyme (NADP) | L-Malate + Nicotinamide adenine dinucleotide phosphate => CO2 + Nicotinamide adenine dinucleotide phosphate - reduced + Pyruvate | cytosol | 1.1.1.40 | YP_404189.1 | -
Inorganic diphosphatase | H2O + Diphosphate => H+ + 2 Phosphate | cytosol | 3.6.1.1 | YP_404230.1 or YP_404460.1 or YP_405834.1 | -
Inorganic triphosphatase | H2O + Inorganic triphosphate => H+ + Phosphate + Diphosphate | cytosol | 3.6.1.25 | YP_404230.1 or YP_404460.1 | -
Phosphoenolpyruvate carboxylase | CO2 + H2O + Phosphoenolpyruvate => H+ + Oxaloacetate + Phosphate | cytosol | 4.1.1.31 | YP_405227.1 | -
Phosphoenolpyruvate carboxykinase | ATP + Oxaloacetate => ADP + CO2 + Phosphoenolpyruvate | cytosol | 4.1.1.49 | YP_405129.1 | -